Pathway: Biosynthesis of cofactors - Klebsiella pneumoniae PMK1 (part 2 of 2)
KEGG pathway kpx01240
Organism: Klebsiella pneumoniae PMK1 (Prokaryotes > Bacteria > Enterobacteria > Klebsiella)
Projected from a reference pathway through KEGG orthologs, so not all of it need apply to this organism.

Pyridoxal phosphate biosynthesis, erythrose-4P => pyridoxal-P (module M00124, complete in this genome):
3) 2-Oxo-3-hydroxy-4-phosphobutanoate <=> O-Phospho-4-hydroxy-L-threonine. O-Phospho-4-hydroxy-L-threonine + 2-Oxoglutarate <=> 2-Oxo-3-hydroxy-4-phosphobutanoate + L-Glutamate (R05085, EC 2.6.1.52). Catalysed by phosphoserine aminotransferase: serC (PMK1_03271).
4) O-Phospho-4-hydroxy-L-threonine => 2-Amino-3-oxo-4-phosphonooxybutyrate. O-Phospho-4-hydroxy-L-threonine + NAD+ <=> 2-Amino-3-oxo-4-phosphonooxybutyrate + NADH + H+ (R05681, EC 1.1.1.262). Catalysed by 4-hydroxythreonine-4-phosphate dehydrogenase: pdxA1 (PMK1_02357).
5) 2-Amino-3-oxo-4-phosphonooxybutyrate => 3-Amino-2-oxopropyl phosphate. 2-Amino-3-oxo-4-phosphonooxybutyrate <=> 3-Amino-2-oxopropyl phosphate + CO2 (R07406, EC 1.1.1.262). Catalysed by 4-hydroxythreonine-4-phosphate dehydrogenase: pdxA1.
6) 3-Amino-2-oxopropyl phosphate => Pyridoxine phosphate. 3-Amino-2-oxopropyl phosphate + 1-Deoxy-D-xylulose 5-phosphate <=> Pyridoxine phosphate + Orthophosphate + 2 H2O (R05838, EC 2.6.99.2). Catalysed by pyridoxine 5-phosphate synthase: pdxJ (PMK1_00386).
7) Pyridoxine phosphate => Pyridoxal phosphate. Pyridoxine phosphate + Oxygen <=> Hydrogen peroxide + Pyridoxal phosphate (R00278, EC 1.4.3.5). Catalysed by pyridoxamine 5'-phosphate oxidase: pdxH (PMK1_04318).

De novo pyrimidine biosynthesis, glutamine (+ PRPP) => UMP (module M00051, complete in this genome):
1) L-Glutamine => Carbamoyl phosphate. 2 ATP + L-Glutamine + HCO3- + H2O <=> 2 ADP + Orthophosphate + L-Glutamate + Carbamoyl phosphate (R00575, EC 6.3.5.5). Catalysed by carbamoyl-phosphate synthase large subunit: carB (PMK1_02349); carbamoyl-phosphate synthase small subunit: carA (PMK1_02348).
2) Carbamoyl phosphate => N-Carbamoyl-L-aspartate. Carbamoyl phosphate + L-Aspartate <=> Orthophosphate + N-Carbamoyl-L-aspartate (R01397, EC 2.1.3.2). Catalysed by aspartate carbamoyltransferase catalytic subunit: pyrB (PMK1_02125); aspartate carbamoyltransferase regulatory subunit: pyrI (PMK1_02124).
3) N-Carbamoyl-L-aspartate => (S)-Dihydroorotate. (S)-Dihydroorotate + H2O <=> N-Carbamoyl-L-aspartate (R01993, EC 3.5.2.3). Catalysed by dihydroorotase: PMK1_02106, pyrC_1 (PMK1_03413), pyrC_2 (PMK1_04823).
4) (S)-Dihydroorotate => Orotate. (S)-Dihydroorotate + Quinone <=> Orotate + Hydroquinone (R01868, EC 1.3.5.2). Catalysed by dihydroorotate dehydrogenase: pyrD (PMK1_03307).
5) Orotate + 5-Phospho-alpha-D-ribose 1-diphosphate => Orotidine 5'-phosphate. Orotidine 5'-phosphate + Diphosphate <=> Orotate + 5-Phospho-alpha-D-ribose 1-diphosphate (R01870, EC 2.4.2.10). Catalysed by orotate phosphoribosyltransferase: pyrE (PMK1_01488).
6) Orotidine 5'-phosphate => UMP. Orotidine 5'-phosphate <=> UMP + CO2 (R00965, EC 4.1.1.23). Catalysed by orotidine-5'-phosphate decarboxylase: pyrF (PMK1_03663).

Pyrimidine ribonucleotide biosynthesis, UMP => UDP/UTP,CDP/CTP (module M00052, complete in this genome):
1) UMP <=> UDP. ATP + UMP <=> ADP + UDP (R00158, EC 2.7.4.22). Catalysed by uridylate kinase: pyrH (PMK1_02492).
2) UDP <=> UTP. ATP + UDP <=> ADP + UTP (R00156, EC 2.7.4.6). Catalysed by nucleoside-diphosphate kinase: ndk (PMK1_00346).
3) UTP => CTP. ATP + UTP + Ammonia <=> ADP + Orthophosphate + CTP (R00571, EC 6.3.4.2). Catalysed by CTP synthase: pyrG_1 (PMK1_00605). Alternatively: ATP + UTP + L-Glutamine + H2O <=> ADP + Orthophosphate + CTP + L-Glutamate (R00573, EC 6.3.4.2). Catalysed by CTP synthase: pyrG_1.
4) CTP <=> CDP. ATP + CDP <=> ADP + CTP (R00570, EC 2.7.4.6). Catalysed by nucleoside-diphosphate kinase: ndk.

NAD biosynthesis, aspartate => quinolinate => NAD (module M00115, complete in this genome):
1) L-Aspartate => Iminoaspartate. L-Aspartate + Oxygen <=> Iminoaspartate + Hydrogen peroxide (R00481, EC 1.4.3.16). Catalysed by L-aspartate oxidase: nadB (PMK1_00396).
2) Iminoaspartate => Quinolinate. Quinolinate + 2 H2O + Orthophosphate <=> Iminoaspartate + Glycerone phosphate (R04292, EC 2.5.1.72). Catalysed by quinolinate synthase: nadA (PMK1_03090).
3) Quinolinate => Nicotinate D-ribonucleotide. Nicotinate D-ribonucleotide + Diphosphate + CO2 <=> Quinolinate + 5-Phospho-alpha-D-ribose 1-diphosphate (R03348, EC 2.4.2.19). Catalysed by nicotinate-nucleotide pyrophosphorylase (carboxylating): nadC (PMK1_02419).
4) Nicotinate D-ribonucleotide => Deamino-NAD+. ATP + Nicotinate D-ribonucleotide <=> Diphosphate + Deamino-NAD+ (R03005, EC 2.7.7.18). Catalysed by nicotinate-nucleotide adenylyltransferase: nadD (PMK1_03005).
5) Deamino-NAD+ => NAD+. ATP + Deamino-NAD+ + Ammonia <=> AMP + Diphosphate + NAD+ (R00189, EC 6.3.1.5). Catalysed by NAD+ synthase: nadE (PMK1_03607).

Pantothenate biosynthesis, valine/L-aspartate => pantothenate (module M00119, complete in this genome):
1) L-Valine <=> 3-Methyl-2-oxobutanoic acid. L-Valine + 2-Oxoglutarate <=> 3-Methyl-2-oxobutanoic acid + L-Glutamate (R01214, EC 2.6.1.42). Catalysed by branched-chain amino acid aminotransferase: ilvE (PMK1_01756).
2) 3-Methyl-2-oxobutanoic acid => 2-Dehydropantoate. 5,10-Methylenetetrahydrofolate + 3-Methyl-2-oxobutanoic acid + H2O <=> Tetrahydrofolate + 2-Dehydropantoate (R01226, EC 2.1.2.11). Catalysed by 3-methyl-2-oxobutanoate hydroxymethyltransferase: panB (PMK1_02449).
3) 2-Dehydropantoate => (R)-Pantoate. (R)-Pantoate + NADP+ <=> 2-Dehydropantoate + NADPH + H+ (R02472, EC 1.1.1.169). Catalysed by 2-dehydropantoate 2-reductase: panE (PMK1_02707), PMK1_03783.
4) New starting compound: L-Aspartate => beta-Alanine. L-Aspartate <=> beta-Alanine + CO2 (R00489, EC 4.1.1.11). Catalysed by aspartate 1-decarboxylase: panD (PMK1_02447).
5) (R)-Pantoate + beta-Alanine => Pantothenate. ATP + (R)-Pantoate + beta-Alanine <=> AMP + Diphosphate + Pantothenate (R02473, EC 6.3.2.1). Catalysed by pantoate--beta-alanine ligase: panC (PMK1_02448).

Coenzyme A biosynthesis, pantothenate => CoA (module M00120, complete in this genome):
1) Pantothenate => D-4'-Phosphopantothenate. ATP + Pantothenate <=> ADP + D-4'-Phosphopantothenate (R03018, EC 2.7.1.33). Catalysed by type I pantothenate kinase: coaA (PMK1_01836).
2) D-4'-Phosphopantothenate => (R)-4'-Phosphopantothenoyl-L-cysteine. CTP + D-4'-Phosphopantothenate + L-Cysteine <=> CMP + Diphosphate + (R)-4'-Phosphopantothenoyl-L-cysteine (R04231, EC 6.3.2.5). Catalysed by phosphopantothenoylcysteine decarboxylase / phosphopantothenate---cysteine ligase: coaBC (PMK1_01484).
3) (R)-4'-Phosphopantothenoyl-L-cysteine => Pantetheine 4'-phosphate. (R)-4'-Phosphopantothenoyl-L-cysteine <=> Pantetheine 4'-phosphate + CO2 (R03269, EC 4.1.1.36). Catalysed by phosphopantothenoylcysteine decarboxylase / phosphopantothenate---cysteine ligase: coaBC.
4) Pantetheine 4'-phosphate => Dephospho-CoA. ATP + Pantetheine 4'-phosphate <=> Diphosphate + Dephospho-CoA (R03035, EC 2.7.7.3). Catalysed by pantetheine-phosphate adenylyltransferase: coaD (PMK1_01479).
5) Dephospho-CoA => CoA. ATP + Dephospho-CoA <=> ADP + CoA (R00130, EC 2.7.1.24). Catalysed by dephospho-CoA kinase: coaE (PMK1_02414).

Biotin biosynthesis, pimeloyl-ACP/CoA => biotin (module M00123, complete in this genome):
1) Pimeloyl-[acyl-carrier protein] => 8-Amino-7-oxononanoate. Pimeloyl-[acyl-carrier protein] + L-Alanine <=> 8-Amino-7-oxononanoate + Acyl-carrier protein + CO2 (R10124, EC 2.3.1.47). Catalysed by 8-amino-7-oxononanoate synthase: bioF (PMK1_03132).
2) New starting compound: Pimeloyl-CoA => 8-Amino-7-oxononanoate. Pimeloyl-CoA + L-Alanine <=> 8-Amino-7-oxononanoate + CoA + CO2 (R03210, EC 2.3.1.47). Catalysed by 8-amino-7-oxononanoate synthase: bioF.
3) 8-Amino-7-oxononanoate => 7,8-Diaminononanoate. S-Adenosyl-L-methionine + 8-Amino-7-oxononanoate <=> S-Adenosyl-4-methylthio-2-oxobutanoate + 7,8-Diaminononanoate (R03231, EC 2.6.1.62). Catalysed by adenosylmethionine---8-amino-7-oxononanoate aminotransferase: bioA (PMK1_03130).
4) 7,8-Diaminononanoate => Dethiobiotin. ATP + 7,8-Diaminononanoate + CO2 <=> ADP + Orthophosphate + Dethiobiotin (R03182, EC 6.3.3.3). Catalysed by dethiobiotin synthetase: bioD1_1 (PMK1_03134), bioD1_2 (PMK1_03894).
5) Dethiobiotin => Biotin. Dethiobiotin + Sulfur donor + 2 S-Adenosyl-L-methionine + 2 e- + 2 H+ <=> Biotin + 2 L-Methionine + 2 5'-Deoxyadenosine (R01078, EC 2.8.1.6). Catalysed by biotin synthase: bioB (PMK1_03131).

Molybdenum cofactor biosynthesis, GTP => molybdenum cofactor (module M00880, complete in this genome):
1) GTP => (8S)-3',8-Cyclo-7,8-dihydroguanosine 5'-triphosphate. GTP + S-Adenosyl-L-methionine + Reduced acceptor <=> (8S)-3',8-Cyclo-7,8-dihydroguanosine 5'-triphosphate + 5'-Deoxyadenosine + L-Methionine + Acceptor (R09394, EC 4.1.99.22). Catalysed by GTP 3',8-cyclase: moaA (PMK1_03142).
2) (8S)-3',8-Cyclo-7,8-dihydroguanosine 5'-triphosphate => Precursor Z. (8S)-3',8-Cyclo-7,8-dihydroguanosine 5'-triphosphate + H2O <=> Precursor Z + Diphosphate (R11372, EC 4.6.1.17). Catalysed by cyclic pyranopterin monophosphate synthase: moaC (PMK1_03144).
3) Precursor Z => Molybdopterin. Precursor Z + 2 Thiocarboxy-[sulfur-carrier protein] <=> Molybdopterin + 2 Sulfur-carrier protein (R09395, EC 2.8.1.12). Catalysed by molybdopterin synthase catalytic subunit: moaE (PMK1_03146).
4) Molybdopterin => Adenylated molybdopterin. ATP + Molybdopterin <=> Diphosphate + Adenylated molybdopterin (R09726, EC 2.7.7.75). Catalysed by molybdopterin adenylyltransferase: moaB (PMK1_03143); molybdopterin adenylyltransferase: mog (PMK1_02328).
5) Adenylated molybdopterin => Molybdoenzyme molybdenum cofactor. Adenylated molybdopterin + Molybdate <=> Molybdoenzyme molybdenum cofactor + AMP + H2O (R09735, EC 2.10.1.1). Catalysed by molybdopterin molybdotransferase: moeA (PMK1_03194).

Adenine ribonucleotide biosynthesis, IMP => ADP,ATP (module M00049, complete in this genome):
1) IMP => N6-(1,2-Dicarboxyethyl)-AMP. GTP + IMP + L-Aspartate <=> GDP + Orthophosphate + N6-(1,2-Dicarboxyethyl)-AMP (R01135, EC 6.3.4.4). Catalysed by adenylosuccinate synthase: purA (PMK1_02046).
2) N6-(1,2-Dicarboxyethyl)-AMP => AMP. N6-(1,2-Dicarboxyethyl)-AMP <=> Fumarate + AMP (R01083, EC 4.3.2.2). Catalysed by adenylosuccinate lyase: purB (PMK1_03479).
3) AMP => ADP. ATP + AMP <=> 2 ADP (R00127, EC 2.7.4.3). Catalysed by adenylate kinase: adk (PMK1_02786).
4) ADP => ATP. ATP + NDP <=> ADP + Nucleoside triphosphate (R00331, EC 2.7.4.6). Catalysed by nucleoside-diphosphate kinase: ndk.

Lipoic acid biosynthesis, plants and bacteria, octanoyl-ACP => dihydrolipoyl-E2/H (module M00881, complete in this genome):
1) Octanoyl-[acp] => [Lipoyl-carrier protein E2]-N6-octanoyl-L-lysine. Octanoyl-[acp] + Lipoyl-carrier protein E2 <=> [Lipoyl-carrier protein E2]-N6-octanoyl-L-lysine + Acyl-carrier protein (R12427, EC 2.3.1.181). Catalysed by lipoyl(octanoyl) transferase: lipB (PMK1_02996).
2) [Lipoyl-carrier protein E2]-N6-octanoyl-L-lysine => Enzyme N6-(dihydrolipoyl)lysine. [Lipoyl-carrier protein E2]-N6-octanoyl-L-lysine + [Fe-S] cluster scaffold protein carrying a [4Fe-4S]2+ cluster + 2 S-Adenosyl-L-methionine + 2 Reduced [2Fe-2S] ferredoxin + 8 H+ <=> Enzyme N6-(dihydrolipoyl)lysine + [Fe-S] cluster scaffold protein + 2 Hydrogen sulfide + 4 Fe2+ + 2 L-Methionine + 2 5'-Deoxyadenosine + 2 Oxidized [2Fe-2S] ferredoxin (R12423, EC 2.8.1.8). Catalysed by lipoyl synthase: lipA (PMK1_02994).
3) From the substrate of step 1: Octanoyl-[acp] => [Glycine cleavage system H]-N6-octanoyl-L-lysine. Octanoyl-[acp] + Glycine cleavage system H <=> [Glycine cleavage system H]-N6-octanoyl-L-lysine + Acyl-carrier protein (R12428, EC 2.3.1.181). Catalysed by lipoyl(octanoyl) transferase: lipB.
4) [Glycine cleavage system H]-N6-octanoyl-L-lysine => Dihydrolipoylprotein. [Glycine cleavage system H]-N6-octanoyl-L-lysine + [Fe-S] cluster scaffold protein carrying a [4Fe-4S]2+ cluster + 2 S-Adenosyl-L-methionine + 2 Reduced [2Fe-2S] ferredoxin + 8 H+ <=> Dihydrolipoylprotein + [Fe-S] cluster scaffold protein + 2 Hydrogen sulfide + 4 Fe2+ + 2 L-Methionine + 2 5'-Deoxyadenosine + 2 Oxidized [2Fe-2S] ferredoxin (R12424, EC 2.8.1.8). Catalysed by lipoyl synthase: lipA.

Glutathione biosynthesis, glutamate => glutathione (module M00118, complete in this genome):
1) L-Glutamate => gamma-L-Glutamyl-L-cysteine. ATP + L-Glutamate + L-Cysteine <=> ADP + Orthophosphate + gamma-L-Glutamyl-L-cysteine (R00894, EC 6.3.2.2). Catalysed by glutamate---cysteine ligase: gshA (PMK1_00495).
2) gamma-L-Glutamyl-L-cysteine => Glutathione. ATP + gamma-L-Glutamyl-L-cysteine + Glycine <=> ADP + Orthophosphate + Glutathione (R00497, EC 6.3.2.3). Catalysed by glutathione synthase: gshB (PMK1_00851).

Cobalamin biosynthesis, anaerobic, uroporphyrinogen III => sirohydrochlorin => cobyrinate a,c-diamide (module M00924, partly present):
1) Uroporphyrinogen III => Precorrin 2. Reaction R03194 (cysG_1, cysG_2, hemX), as in step 6 of module M00846.
2) Precorrin 2 => Sirohydrochlorin. Reaction R03947 (cysG_1, cysG_2), as in step 7 of module M00846.
3) Sirohydrochlorin => Cobalt-sirohydrochlorin. Sirohydrochlorin + Cobalt ion <=> Cobalt-sirohydrochlorin + 2 H+ (R05807, EC 4.99.1.3). Catalysed by sirohydrochlorin cobaltochelatase: cbiK (PMK1_00671).
4) Cobalt-sirohydrochlorin => Cobalt-factor III. Cobalt-sirohydrochlorin + S-Adenosyl-L-methionine <=> Cobalt-factor III + S-Adenosyl-L-homocysteine (R05808, EC 2.1.1.151). Catalysed by precorrin-2/cobalt-factor-2 C20-methyltransferase: cbiL (PMK1_00670).
5) Cobalt-factor III => Cobalt-precorrin 4. S-Adenosyl-L-methionine + Cobalt-factor III + Reduced acceptor <=> S-Adenosyl-L-homocysteine + Cobalt-precorrin 4 + Acceptor (R11580, EC 2.1.1.272). Catalysed by precorrin-3B C17-methyltransferase / cobalt-factor III methyltransferase: cbiH (PMK1_00673).
6) Cobalt-precorrin 4 => Cobalt-precorrin 5A. Cobalt-precorrin 4 + S-Adenosyl-L-methionine <=> Cobalt-precorrin 5A + S-Adenosyl-L-homocysteine (R05810, EC 2.1.1.271). Catalysed by precorrin-4/cobalt-precorrin-4 C11-methyltransferase: cbiF (PMK1_00675).
7) Cobalt-precorrin 5A => Cobalt-precorrin 5B. Cobalt-precorrin 5A + H2O <=> Cobalt-precorrin 5B + Acetaldehyde (R07772, EC 3.7.1.12). Catalysed by cobalt-precorrin 5A hydrolase: PMK1_00674.
8) Cobalt-precorrin 5B => Cobalt-precorrin 6. Cobalt-precorrin 5B + S-Adenosyl-L-methionine <=> Cobalt-precorrin 6 + S-Adenosyl-L-homocysteine (R07773, EC 2.1.1.195). Catalysed by cobalt-precorrin-5B (C1)-methyltransferase: PMK1_00678.
9) Cobalt-precorrin 6 => Cobalt-dihydro-precorrin 6. Cobalt-precorrin 6 + NADH + H+ <=> Cobalt-dihydro-precorrin 6 + NAD+ (R05812, EC 1.3.1.106). Catalysed by precorrin-6A/cobalt-precorrin-6A reductase: cobK (PMK1_00672).
10) Cobalt-dihydro-precorrin 6 => Cobalt-precorrin 7. Cobalt-dihydro-precorrin 6 + S-Adenosyl-L-methionine <=> Cobalt-precorrin 7 + S-Adenosyl-L-homocysteine + CO2 (R07774, EC 2.1.1.196). Catalysed by cobalt-precorrin-6B (C15)-methyltransferase: cbiT (PMK1_00676).
11) Cobalt-precorrin 7 => Cobalt-precorrin 8. Cobalt-precorrin 7 + S-Adenosyl-L-methionine <=> Cobalt-precorrin 8 + S-Adenosyl-L-homocysteine (R07775, EC 2.1.1.289). Catalysed by cobalt-precorrin-7 (C5)-methyltransferase: cbiE (PMK1_00677).
12) Cobalt-precorrin 8 <=> Cobyrinate (R05814, EC 5.4.99.60). Catalysed by precorrin-8X/cobalt-precorrin-8 methylmutase: cbiC (PMK1_00679).
13) Cobyrinate => Cob(II)yrinate a,c diamide. Cobyrinate + 2 L-Glutamine + 2 ATP + 2 H2O <=> Cob(II)yrinate a,c diamide + 2 L-Glutamate + 2 ADP + 2 Orthophosphate (R05815, EC 6.3.5.11). Catalysed by cobyrinic acid a,c-diamide synthase: cobB_1 (PMK1_00681).

Cobalamin biosynthesis, aerobic, uroporphyrinogen III => precorrin 2 => cobyrinate a,c-diamide (module M00925, partly present):
1) Uroporphyrinogen III => Precorrin 2. Reaction R03194 (cysG_1, cysG_2, hemX), as in step 6 of module M00846.
2) Precorrin 2 => Precorrin 3A. S-Adenosyl-L-methionine + Precorrin 2 <=> S-Adenosyl-L-homocysteine + Precorrin 3A + H+ (R03948, EC 2.1.1.130). Catalysed by precorrin-2/cobalt-factor-2 C20-methyltransferase: cbiL.
3) Precorrin 3A => Precorrin 3B. Reaction R05217. No gene is listed for this step.
4) Precorrin 3B => Precorrin 4. S-Adenosyl-L-methionine + Precorrin 3B <=> S-Adenosyl-L-homocysteine + Precorrin 4 (R05180, EC 2.1.1.131). Catalysed by precorrin-3B C17-methyltransferase / cobalt-factor III methyltransferase: cbiH.
5) Precorrin 4 => Precorrin 5. S-Adenosyl-L-methionine + Precorrin 4 <=> S-Adenosyl-L-homocysteine + Precorrin 5 (R05181, EC 2.1.1.133). Catalysed by precorrin-4/cobalt-precorrin-4 C11-methyltransferase: cbiF.
6) Precorrin 5 => Precorrin 6X. Reaction R05219. No gene is listed for this step.
7) Precorrin 6X => Precorrin 6Y. Precorrin 6Y + NADP+ <=> Precorrin 6X + NADPH + H+ (R05150, EC 1.3.1.54). Catalysed by precorrin-6A/cobalt-precorrin-6A reductase: cobK.
8) Precorrin 6Y => Precorrin 8X. Reaction R05149. No gene is listed for this step.
9) Precorrin 8X <=> Hydrogenobyrinate (R05177, EC 5.4.99.61). Catalysed by precorrin-8X/cobalt-precorrin-8 methylmutase: cbiC.
10) Hydrogenobyrinate => Hydrogenobyrinate a,c diamide. Hydrogenobyrinate + 2 L-Glutamine + 2 ATP + 2 H2O <=> Hydrogenobyrinate a,c diamide + 2 Orthophosphate + 2 L-Glutamate + 2 ADP (R05224, EC 6.3.5.9). Catalysed by cobyrinic acid a,c-diamide synthase: cobB_1.
11) Hydrogenobyrinate a,c diamide => Cob(II)yrinate a,c diamide. Hydrogenobyrinate a,c diamide + Cobalt ion + ATP + H2O <=> Cob(II)yrinate a,c diamide + Orthophosphate + ADP + H+ (R05227, EC 6.6.1.2). Catalysed by cobaltochelatase CobS: cobS (PMK1_b00074), nirQ (PMK1_ndm00195).

C1-unit interconversion, prokaryotes (module M00140, partly present):
1) Tetrahydrofolate => 5,10-Methylenetetrahydrofolate. 5,10-Methylenetetrahydrofolate + Glycine + H2O <=> Tetrahydrofolate + L-Serine (R00945, EC 2.1.2.1). Catalysed by glycine hydroxymethyltransferase: glyA (PMK1_00373).
2) 5,10-Methylenetetrahydrofolate <=> 5,10-Methenyltetrahydrofolate. 5,10-Methylenetetrahydrofolate + NADP+ <=> 5,10-Methenyltetrahydrofolate + NADPH (R01220, EC 1.5.1.5). Catalysed by methylenetetrahydrofolate dehydrogenase (NADP+) / methenyltetrahydrofolate cyclohydrolase: folD (PMK1_02814).
3) 5,10-Methenyltetrahydrofolate <=> 10-Formyltetrahydrofolate. 5,10-Methenyltetrahydrofolate + H2O <=> 10-Formyltetrahydrofolate + H+ (R01655, EC 3.5.4.9). Catalysed by methylenetetrahydrofolate dehydrogenase (NADP+) / methenyltetrahydrofolate cyclohydrolase: folD.
4) 10-Formyltetrahydrofolate => Tetrahydrofolate. Reaction R00943. No gene is listed for this step.

Further reactions:
Coproporphyrin III => Fe-coproporphyrin III. Fe-coproporphyrin III + 2 H+ <=> Coproporphyrin III + Fe2+ (R11329, EC 4.99.1.9). Catalysed by protoporphyrin/coproporphyrin ferrochelatase: hemH.
D-Fructose 6-phosphate => D-Mannose 6-phosphate. D-Mannose 6-phosphate <=> D-Fructose 6-phosphate (R00772, EC 5.3.1.8). Catalysed by mannose-6-phosphate isomerase: manA (PMK1_03833).
D-Glucose 1-phosphate => UDP-glucose. UTP + D-Glucose 1-phosphate <=> Diphosphate + UDP-glucose (R00289, EC 2.7.7.9). Catalysed by UTP--glucose-1-phosphate uridylyltransferase: galF (PMK1_00007), galU (PMK1_04569).
UDP-glucose => UDP-glucuronate. UDP-glucose + H2O + 2 NAD+ <=> UDP-glucuronate + 2 NADH + 2 H+ (R00286, EC 1.1.1.22). Catalysed by UDPglucose 6-dehydrogenase: ugd (PMK1_04934).
L-Gulonate => L-Gulono-1,4-lactone. L-Gulono-1,4-lactone + H2O <=> L-Gulonate (R02933, EC 3.1.1.17). Catalysed by gluconolactonase: gnl (PMK1_01487).
Thiamin monophosphate => Thiamine. Thiamin monophosphate + H2O <=> Thiamine + Orthophosphate (R02135, EC 3.1.3.1). Catalysed by alkaline phosphatase: phoA.
8-Amino-7-(carboxyamino)nonanoate => Dethiobiotin. 8-Amino-7-(carboxyamino)nonanoate + ATP <=> Dethiobiotin + ADP + Orthophosphate (R12934, EC 6.3.3.3). Catalysed by dethiobiotin synthetase: bioD1_1, bioD1_2.
Chorismate => 4-Amino-4-deoxychorismate. Chorismate + L-Glutamine <=> 4-Amino-4-deoxychorismate + L-Glutamate (R01716, EC 2.6.1.85). Catalysed by para-aminobenzoate synthetase component II: pabA (PMK1_01250); para-aminobenzoate synthetase component I: pabB (PMK1_04690).
4-Amino-4-deoxychorismate => 4-Aminobenzoate. 4-Amino-4-deoxychorismate <=> 4-Aminobenzoate + Pyruvate (R05553, EC 4.1.3.38). Catalysed by 4-amino-4-deoxychorismate lyase: pabC (PMK1_03433).
Phylloquinone => Phylloquinol. Phylloquinone + NADH + H+ <=> Phylloquinol + NAD+ (R03816, EC 1.6.5.2). Catalysed by NAD(P)H dehydrogenase (quinone): ywrO_2 (PMK1_02211); NAD(P)H dehydrogenase (quinone): wrbA (PMK1_03370); NAD(P)H dehydrogenase (quinone): qorB (PMK1_02074).
Heme => Heme O. Heme + H2O + trans,trans-Farnesyl diphosphate <=> Heme O + Diphosphate (R07411, EC 2.5.1.141). Catalysed by heme o synthase: cyoE (PMK1_02719).
GTP => 7,8-Dihydroneopterin 3'-triphosphate. GTP + H2O <=> 7,8-Dihydroneopterin 3'-triphosphate + Formate (R00424, EC 3.5.4.16). Catalysed by GTP cyclohydrolase IA: folE; GTP cyclohydrolase IB: folE2.
7,8-Dihydroneopterin 3'-triphosphate => 6-Pyruvoyltetrahydropterin. 7,8-Dihydroneopterin 3'-triphosphate <=> 6-Pyruvoyltetrahydropterin + Triphosphate (R04286, EC 4.2.3.12). Catalysed by 6-pyruvoyltetrahydropterin/6-carboxytetrahydropterin synthase: queD (PMK1_00601).
4-Methyl-5-(2-phosphooxyethyl)thiazole + 4-Amino-5-hydroxymethyl-2-methylpyrimidine diphosphate => Thiamin monophosphate. 4-Amino-5-hydroxymethyl-2-methylpyrimidine diphosphate + 4-Methyl-5-(2-phosphooxyethyl)thiazole <=> Diphosphate + Thiamin monophosphate (R03223, EC 2.5.1.3). Catalysed by thiamine-phosphate pyrophosphorylase: thiE.
Menaquinone => Menaquinol. Menaquinone + H+ + NADH <=> Menaquinol + NAD+ (R02964, EC 1.6.5.2). Catalysed by NAD(P)H dehydrogenase (quinone): ywrO_2; NAD(P)H dehydrogenase (quinone): wrbA; NAD(P)H dehydrogenase (quinone): qorB.
NAD+ => NADP+. ATP + NAD+ <=> ADP + NADP+ (R00104, EC 2.7.1.23). Catalysed by NAD+ kinase: ppnK (PMK1_00431).
Dihydrofolate <=> Folate. Dihydrofolate + NAD+ <=> Folate + NADH + H+ (R02235, EC 1.5.1.3). Catalysed by dihydrofolate reductase: folA.
Folate => Tetrahydrofolate. Tetrahydrofolate + 2 NAD+ <=> Folate + 2 NADH + 2 H+ (R00937, EC 1.5.1.3). Catalysed by dihydrofolate reductase: folA.
Tetrahydrofolate <=> THF-L-glutamate. ATP + Tetrahydrofolate + L-Glutamate <=> ADP + Orthophosphate + THF-L-glutamate (R00942, EC 6.3.2.17). Catalysed by dihydrofolate synthase / folylpolyglutamate synthase: folC.
Folate => Tetrahydrofolate. Tetrahydrofolate + 2 NADP+ <=> Folate + 2 NADPH + 2 H+ (R00940, EC 1.5.1.3). Catalysed by dihydrofolate reductase: folA.
Dihydrofolate <=> Folate. Dihydrofolate + NADP+ <=> Folate + NADPH + H+ (R02236, EC 1.5.1.3). Catalysed by dihydrofolate reductase: folA.
UDP-glucuronate <=> UDP-D-galacturonate (R01385, EC 5.1.3.6). Catalysed by UDP-glucuronate 4-epimerase: PMK1_04933.
Thiamine => 5-(2-Hydroxyethyl)-4-methylthiazole + 4-Amino-5-hydroxymethyl-2-methylpyrimidine. Thiamine + H2O <=> 4-Amino-5-hydroxymethyl-2-methylpyrimidine + 5-(2-Hydroxyethyl)-4-methylthiazole + H+ (R02133, EC 3.5.99.2). Catalysed by thiaminase (transcriptional activator TenA): PMK1_04065, tenA (PMK1_04137).
4-Amino-5-hydroxymethyl-2-methylpyrimidine => 4-Amino-2-methyl-5-(phosphooxymethyl)pyrimidine. ATP + 4-Amino-5-hydroxymethyl-2-methylpyrimidine <=> ADP + 4-Amino-2-methyl-5-(phosphooxymethyl)pyrimidine (R03471, EC 2.7.1.49). Catalysed by hydroxymethylpyrimidine/phosphomethylpyrimidine kinase: thiD.
5-(2-Hydroxyethyl)-4-methylthiazole => 4-Methyl-5-(2-phosphooxyethyl)thiazole. ATP + 5-(2-Hydroxyethyl)-4-methylthiazole <=> ADP + 4-Methyl-5-(2-phosphooxyethyl)thiazole (R04448, EC 2.7.1.50). Catalysed by hydroxyethylthiazole kinase: thiM (PMK1_00038).
Enzyme N6-(dihydrolipoyl)lysine <=> Enzyme N6-(lipoyl)lysine. Enzyme N6-(dihydrolipoyl)lysine + NAD+ <=> Enzyme N6-(lipoyl)lysine + NADH + H+ (R07618, EC 1.8.1.4). Catalysed by dihydrolipoyl dehydrogenase: lpdA (PMK1_02428), lpd (PMK1_02574).
Pyridoxal <=> Pyridoxal phosphate. ATP + Pyridoxal <=> ADP + Pyridoxal phosphate (R00174, EC 2.7.1.35). Catalysed by pyridoxine kinase: pdxK (PMK1_00263), pdxY (PMK1_04316).
L-Methionine => S-Adenosyl-L-methionine. Orthophosphate + Diphosphate + S-Adenosyl-L-methionine <=> ATP + L-Methionine + H2O (R00177, EC 2.5.1.6). Catalysed by S-adenosylmethionine synthetase: metK (PMK1_00846).
Nicotinamide => Nicotinate. Nicotinamide + H2O <=> Nicotinate + Ammonia (R01268, EC 3.5.1.19). Catalysed by nicotinamidase/pyrazinamidase: PMK1_03580.
Nicotinate => Nicotinate D-ribonucleotide. Nicotinate D-ribonucleotide + Diphosphate + ADP + Orthophosphate <=> Nicotinate + 5-Phospho-alpha-D-ribose 1-diphosphate + ATP + H2O + H+ (R01724, EC 6.3.4.21). Catalysed by nicotinate phosphoribosyltransferase: pncB (PMK1_03300).
Cob(I)alamin => Cobamide coenzyme. ATP + Cob(I)alamin <=> Triphosphate + Cobamide coenzyme (R01492, EC 2.5.1.154, 2.5.1.17). Catalysed by cob(I)alamin adenosyltransferase: yvqK_2; ethanolamine utilization cobalamin adenosyltransferase: PMK1_00290; cob(I)alamin adenosyltransferase: btuR.
Pyridoxine <=> Pyridoxine phosphate. ATP + Pyridoxine <=> ADP + Pyridoxine phosphate (R01909, EC 2.7.1.35). Catalysed by pyridoxine kinase: pdxK, pdxY.
L-Cysteine => [Enzyme]-S-sulfanylcysteine. [Enzyme]-cysteine + L-Cysteine <=> [Enzyme]-S-sulfanylcysteine + L-Alanine (R07460, EC 2.8.1.7). Catalysed by cysteine desulfurase: iscS (PMK1_00359).
Octanoic acid => [Lipoyl-carrier protein E2]-N6-octanoyl-L-lysine. ATP + Octanoic acid + Lipoyl-carrier protein E2 <=> [Lipoyl-carrier protein E2]-N6-octanoyl-L-lysine + AMP + Diphosphate (R12429, EC 6.3.1.20). Catalysed by lipoate---protein ligase: lplA (PMK1_02304).
7,8-Dihydrobiopterin => Tetrahydrobiopterin. Tetrahydrobiopterin + NADP+ <=> 7,8-Dihydrobiopterin + NADPH + H+ (R11765, EC 1.5.1.3). Catalysed by dihydrofolate reductase: folA.
THF-polyglutamate <=> THF-polyglutamate. ATP + THF-polyglutamate(n) + L-Glutamate <=> ADP + Orthophosphate + THF-polyglutamate(n+1) (R04241, EC 6.3.2.17). Catalysed by dihydrofolate synthase / folylpolyglutamate synthase: folC.

Other genes on the map:
PMK1_01073: Putative lipid carrier protein [K24843]

Modules complete in this genome:
Riboflavin biosynthesis, plants and bacteria, GTP => riboflavin/FMN/FAD (M00125)
Tetrahydrofolate biosynthesis, GTP => THF (M00126)
Thiamine biosynthesis, prokaryotes, AIR (+ DXP/tyrosine) => TMP/TPP (M00127)
Adenine ribonucleotide biosynthesis, IMP => ADP,ATP (M00049)
De novo pyrimidine biosynthesis, glutamine (+ PRPP) => UMP (M00051)
Pyrimidine ribonucleotide biosynthesis, UMP => UDP/UTP,CDP/CTP (M00052)
NAD biosynthesis, aspartate => quinolinate => NAD (M00115)
Menaquinone biosynthesis, chorismate (+ polyprenyl-PP) => menaquinol (M00116)
Ubiquinone biosynthesis, prokaryotes, chorismate (+ polyprenyl-PP) => ubiquinol (M00117)
Glutathione biosynthesis, glutamate => glutathione (M00118)
Pantothenate biosynthesis, valine/L-aspartate => pantothenate (M00119)
Coenzyme A biosynthesis, pantothenate => CoA (M00120)
Heme biosynthesis, plants and bacteria, glutamate => heme (M00121)
Cobalamin biosynthesis, cobyrinate a,c-diamide => cobalamin (M00122)
Biotin biosynthesis, pimeloyl-ACP/CoA => biotin (M00123)
Pyridoxal phosphate biosynthesis, erythrose-4P => pyridoxal-P (M00124)
Pimeloyl-ACP biosynthesis, BioC-BioH pathway, malonyl-ACP => pimeloyl-ACP (M00572)
Siroheme biosynthesis, glutamyl-tRNA => siroheme (M00846)
Lipoic acid biosynthesis, plants and bacteria, octanoyl-ACP => dihydrolipoyl-E2/H (M00881)
Molybdenum cofactor biosynthesis, GTP => molybdenum cofactor (M00880)
Ubiquinone biosynthesis, O2-independent, prokaryotes, chorismate (+ polyprenyl-PP) => ubiquinol (M00989)
